Pathway: Sulfur relay system - Aminobacter sp. NyZ550
KEGG pathway amio04122
Organism: Aminobacter sp. NyZ550 (Prokaryotes > Bacteria > Alphaproteobacteria > Aminobacter)
Projected from a reference pathway through KEGG orthologs, so not all of it need apply to this organism.
Only part of this genome's gene assignments is listed here.
Class: Genetic Information Processing > Folding, sorting and degradation

Genes:
  mnmA (N7E70_010940): tRNA-uridine 2-sulfurtransferase [K00566; EC 2.8.1.13]
  thiS (N7E70_007810): sulfur carrier protein [K03154]
  N7E70_022385: molybdenum cofactor biosynthesis protein MoaE [K03635; EC 2.8.1.12]
  moaC (N7E70_018800): cyclic pyranopterin monophosphate synthase [K03637; EC 4.6.1.17]
  moaB (N7E70_024260): molybdopterin adenylyltransferase [K03638; EC 2.7.7.75]
  moaA (N7E70_014825): GTP 3',8-cyclase [K03639; EC 4.1.99.22]
  mog (N7E70_024865): molybdopterin adenylyltransferase [K03831; EC 2.7.7.75]
  N7E70_000020: molybdopterin-synthase adenylyltransferase MoeB [K21029; EC 2.7.7.80]
